1262761.0 (lanl/friendlyNets): Pyrimidine metabolism
Organism: Butyrivibrio sp. CAG:318
46 reactions and 30 genes.
The model file names no subsystems; reactions are grouped by the subsystem or pathway that their identifiers have in BiGG, VMH, KEGG or MetaCyc, so a group may be only a fragment of its pathway.

- ATP + CMP + H+ <=> ADP + CDP in the cytosol. ATP:CMP phosphotransferase (EC 2.7.4.14, 2.7.4.25), encoded by CDC38437.1 or CDC39464.1 or CDC39695.1 or CDC38689.1 or CDC39133.1.
- ATP + CDP => ADP + CTP in the cytosol. ATP:CDP phosphotransferase (EC 2.7.4.6), no gene assigned.
- trdrd + CTP => trdox + H2O + dCTP in the cytosol. 2'-Deoxyuridine 5'-triphosphate:oxydized-thioredoxin 2'-oxidoreductase (EC 1.17.4.2), encoded by CDC36091.1.
- dCTP + Cytidine <=> CMP + H+ + dCDP in the cytosol. dCTP:cytidine 5'-phosphotransferase (EC 2.7.1.48), encoded by CDC36848.1.
- dCMP + ATP + H+ <=> dCDP + ADP in the cytosol. ATP:dCMP phosphotransferase (EC 2.7.4.14, 2.7.4.25), encoded by CDC38437.1 or CDC39464.1 or CDC39695.1 or CDC38689.1 or CDC39133.1.
- Uridine + dCTP <=> H+ + UMP + dCDP in the cytosol. dCTP:uridine 5'-phosphotransferase (EC 2.7.1.48), encoded by CDC36848.1.
- dATP + Uridine <=> dADP + H+ + UMP in the cytosol. dATP:uridine 5'-phosphotransferase (EC 2.7.1.48), encoded by CDC36848.1.
- H2O + UMP => Phosphate + Uridine in the cytosol. Uridine 5'-monophosphate phosphohydrolase (EC 3.1.3.5), encoded by CDC35964.1.
- Uridine + TTP => H+ + UMP + dTDP in the cytosol. dTTP:uridine 5'-phosphotransferase (EC 2.7.1.48), encoded by CDC36848.1.
- dGTP + Uridine <=> H+ + UMP + dGDP in the cytosol. dGTP:uridine 5'-phosphotransferase (EC 2.7.1.48), encoded by CDC36848.1.
- ATP + H+ + UMP <=> ADP + UDP in the cytosol. ATP:UMP phosphotransferase (EC 2.7.4.14, 2.7.4.22, 2.7.4.4), encoded by CDC39322.1.
- Uridine + dUTP <=> H+ + UMP + dUDP in the cytosol. dUTP:uridine 5'-phosphotransferase (EC 2.7.1.48), encoded by CDC36848.1.
- dUTP + Cytidine <=> dUDP + CMP + H+ in the cytosol. dUTP:cytidine 5'-phosphotransferase (EC 2.7.1.48), encoded by CDC36848.1.
- dGTP + Cytidine <=> CMP + H+ + dGDP in the cytosol. dGTP:cytidine 5'-phosphotransferase (EC 2.7.1.48), encoded by CDC36848.1.
- ATP + dTDP => ADP + TTP in the cytosol. ATP:dTDP phosphotransferase (EC 2.7.4.6), no gene assigned.
- TTP + Cytidine => CMP + H+ + dTDP in the cytosol. dTTP:cytidine 5'-phosphotransferase (EC 2.7.1.48), encoded by CDC36848.1.
- UTP + Uridine => UDP + H+ + UMP in the cytosol. UTP:uridine 5'-phosphotransferase (EC 2.7.1.48), encoded by CDC36848.1.
- Phosphate + Uridine <=> Uracil + Ribose 1-phosphate in the cytosol. Uridine:phosphate alpha-D-ribosyltransferase (EC 2.4.2.2, 2.4.2.3), encoded by CDC36387.1 or CDC39964.1.
- Uracil + PRPP => PPi + H+ + UMP in the cytosol. UMP:diphosphate phospho-alpha-D-ribosyltransferase (EC 2.4.2.9), encoded by CDC39852.1.
- Phosphate + Deoxyuridine <=> Uracil + deoxyribose-1-phosphate in the cytosol. deoxyuridine:orthophosphate 2-deoxy-D-ribosyltransferase (EC 2.4.2.1, 2.4.2.23, 2.4.2.3), encoded by CDC36387.1 or CDC36085.1.
- Thymidine + Phosphate <=> Thymine + deoxyribose-1-phosphate in the cytosol. thymidine:phosphate deoxy-alpha-D-ribosyltransferase (EC 2.4.2.2, 2.4.2.4), encoded by CDC36387.1.
- Phosphate + Cytidine <=> Cytosine + Ribose 1-phosphate in the cytosol. Cytidine:orthophosphate alpha-D-ribosyltransferase (EC 2.4.2.2), encoded by CDC36387.1.
- dATP + Cytidine <=> CMP + H+ + dADP in the cytosol. dATP:cytidine 5'-phosphotransferase (EC 2.7.1.48), encoded by CDC36848.1.
- NADPH + H+ + trdox <=> NADP + trdrd in the cytosol. NADPH:oxidized-thioredoxin oxidoreductase (EC 1.6.4.5, 1.8.1.9), encoded by CDC37984.1 or CDC39509.1.
- UTP + trdrd => H2O + dUTP + trdox in the cytosol. 2'-Deoxyuridine 5'-triphosphate:oxydized-thioredoxin 2'-oxidoreductase (EC 1.17.4.2), encoded by CDC36091.1.
- H2O + dUTP => PPi + 2 H+ + dUMP in the cytosol. dUTP nucleotidohydrolase (EC 3.6.1.19, 3.6.1.23), encoded by CDC36093.1.
- H2O + dUMP => Phosphate + Deoxyuridine in the cytosol. 2'-Deoxyuridine 5'-monophosphate phosphohydrolase (EC 3.1.3.5), encoded by CDC35964.1.
- ATP + Deoxyuridine => ADP + H+ + dUMP in the cytosol. ATP:deoxyuridine 5'-phosphotransferase (EC 2.7.1.21), no gene assigned.
- 5-10-Methylenetetrahydrofolate + dUMP => dTMP + Dihydrofolate in the cytosol. 5,10-Methylenetetrahydrofolate:dUMP C-methyltransferase (EC 2.1.1.45), encoded by CDC38741.1.
- dTMP + H2O => Phosphate + Thymidine in the cytosol. Thymidylate 5'-phosphohydrolase (EC 3.1.3.35, 3.1.3.5), encoded by CDC35964.1.
- ATP + H+ + dTMP => ADP + dTDP in the cytosol. ATP:dTMP phosphotransferase (EC 2.7.4.12, 2.7.4.13, 2.7.4.9), no gene assigned.
- H2O + dCMP => Deoxycytidine + Phosphate in the cytosol. 2'-Deoxycytidine 5'-monophosphate phosphohydrolase (EC 3.1.3.-, 3.1.3.5), encoded by CDC35964.1.
- H2O + H+ + Deoxycytidine => Deoxyuridine + NH3 in the cytosol. Deoxycytidine aminohydrolase (EC 3.5.4.14, 3.5.4.5), encoded by CDC39512.1.
- H2O + H+ + dCMP => dUMP + NH3 in the cytosol. dCMP aminohydrolase (EC 3.5.4.12), encoded by CDC39501.1.
- S-Dihydroorotate + H2O <=> N-Carbamoyl-L-aspartate + H+ in the cytosol. (S)-Dihydroorotate amidohydrolase (EC 3.5.2.3), encoded by CDC36454.1.
- H2O + CMP => Phosphate + Cytidine in the cytosol. Cytidine-5'-monophosphate phosphohydrolase (EC 3.1.3.5, 3.1.3.91), encoded by CDC35964.1.
- H2O + H+ + Cytidine => NH3 + Uridine in the cytosol. Cytidine aminohydrolase (EC 3.5.4.5), encoded by CDC39512.1.
- UppppU + H2O => UTP + H+ + UMP in the cytosol. P1,P4-bis(5'-uridyl)-tetraphosphate uridylohydrolase (EC 3.6.1.17), encoded by CDC40115.1.
- H2O + ATP + L-Glutamine + UTP => ADP + Phosphate + L-Glutamate + CTP + 2 H+ in the cytosol. UTP:L-glutamine amido-ligase (ADP-forming) (EC 6.3.4.2), encoded by CDC35850.1.
- ATP + NH3 + UTP => ADP + Phosphate + CTP + 2 H+ in the cytosol. UTP:ammonia ligase(ADP-forming) (EC 6.3.4.2), encoded by CDC35850.1.
- H2O + 2 ATP + L-Glutamine + H2CO3 => 2 ADP + Phosphate + L-Glutamate + 2 H+ + Carbamoylphosphate in the cytosol. hydrogen-carbonate:L-glutamine amido-ligase (ADP-forming, carbamate-phosphorylating) (EC 6.3.5.5), encoded by CDC38711.1 and CDC38714.1.
- L-Aspartate + Carbamoylphosphate => Phosphate + H+ + N-Carbamoyl-L-aspartate in the cytosol. Carbamoyl-phosphate:L-aspartate carbamoyltransferase (EC 2.1.3.2), encoded by CDC36247.1 or CDC36245.1.
- NAD + S-Dihydroorotate <=> NADH + H+ + Orotate in the cytosol. (S)-dihydroorotate:NAD+ oxidoreductase (EC 1.3.1.14, 1.3.3.2), encoded by CDC36448.1 or CDC36450.1.
- Orotate + PRPP => PPi + H+ + Orotidylic acid in the cytosol. Orotidine-5'-phosphate:diphosphate phospho-alpha-D-ribosyl-transferase (EC 2.4.2.10), encoded by CDC36446.1.
- Orotidylic acid + H+ => UMP + CO2 in the cytosol. orotidine-5'-phosphate carboxy-lyase (UMP-forming) (EC 4.1.1.23), encoded by CDC36452.1.
- ATP + UDP => ADP + UTP in the cytosol. ATP:UDP phosphotransferase (EC 2.7.4.6), no gene assigned.

Genes: CDC38437.1, CDC39464.1, CDC39695.1, CDC38689.1, CDC39133.1, CDC36848.1, CDC35964.1, CDC36091.1, CDC36452.1, CDC39501.1, CDC36446.1, CDC36454.1, CDC36387.1, CDC39852.1, CDC35850.1, CDC36247.1, CDC36245.1, CDC40115.1, CDC38711.1, CDC38714.1, CDC39964.1, CDC36448.1, CDC36450.1, CDC39512.1, CDC39322.1, CDC36085.1, CDC36093.1, CDC37984.1, CDC39509.1, CDC38741.1